One subsystem of Model Exported from COBRA Toolbox (emilpaulitz/PCM), a genome-scale metabolic model of an organism or community that the file does not name: 4 reactions and 13 genes.

- alpha-Ketoglutarate, 2-Oxoglutarate + L-Leucine ⇌ Glutamate + 4-Methyl-2-oxopentanoate in the chloroplast. L-Leucine:2-oxoglutarate aminotransferase (EC 2.6.1.42), no gene assigned.
- Nicotinamide adenine dinucleotide + Coenzyme A + 4-Methyl-2-oxopentanoate → Nicotinamide adenine dinucleotide - reduced + CO2, carbon dioxide + 3-Methylbutanoyl-CoA in the chloroplast. 4-methyl-2-oxopentanoate:NAD+ oxidoreductase (CoA-mehtylpropanoylating) (EC 1.2.1.25), encoded by Potri.T029700 or Potri.010G011300 or Potri.005G185400 or Potri.008G219650 or Potri.008G219700 or Potri.005G064000 or Potri.008G100800. Evidence and GPR from Uniprot or BRENDA
- (S)-3-Hydroxy-3-methylglutaryl-CoA → H2O, water + 3-Methylglutaconyl-CoA in the chloroplast. (S)-3-hydroxy-3-methylglutaryl-CoA hydro-lyase (trans-3-methylglutaconyl-CoA-forming) (EC 4.2.1.18), encoded by Potri.001G153300 or Potri.003G080800. Evidence and GPR from Uniprot or BRENDA
- (S)-3-Hydroxy-3-methylglutaryl-CoA → [FA0705] CoA 2:0 [Acetyl coenzyme A] + 4 H+, proton + Acetoacetate in the chloroplast. (S)-3-hydroxy-3-methylglutaryl-CoA acetoacetate-lyase (acetyl-CoA-forming) (EC 4.1.3.4), encoded by Potri.001G274100 or Potri.009G068600 or Potri.006G036800 or Potri.016G035100. Evidence and GPR from Uniprot or BRENDA

Genes: Potri.001G153300, Potri.003G080800, Potri.001G274100, Potri.009G068600, Potri.006G036800, Potri.016G035100, Potri.T029700, Potri.010G011300, Potri.005G185400, Potri.008G219650, Potri.008G219700, Potri.005G064000, Potri.008G100800

Subsystem: MetaCyc:L-leucine degradation I